De Novo Triacylglycerol Biosynthesis TG(a-21:0/i-14:0/i-20:0) (SMP0110617, PW111660)

Organism: Bos taurus
Category: Metabolic
Propagated by homology from PW039374

Description
A triglyceride (TG, triacylglycerol, TAG, or triacylglyceride) is an ester derived from glycerol and three fatty acids. Triglycerides are the main constituents of body fat in humans and other animals, as well as vegetable fat. They are also present in the blood to enable the bidirectional transference of adipose fat and blood glucose from the liver, and are a major component of human skin oils (Wikipedia). De novo biosynthesis of triglycerides is also known as the phosphatidic acid pathway, and it is mainly associated with the liver and adipose tissue. All membrane-localized enzymes are coloured dark green in the image. First, dihydroxyacetone phosphate (or glycerone phosphate) from glycolysis is used by the cytosolic enzyme glycerol-3-phosphate dehydrogenase [NAD(+)] to synthesize sn-glycerol 3-phosphate. Second, the mitochondrial outer membrane enzyme glycerol-3-phosphate acyltransferase esterifies an acyl-group to the sn-1 position of sn-glycerol 3-phosphate to form 1-acyl-sn-glycerol 3-phosphate (lysophosphatidic acid or LPA). The next three steps are localized to the endoplasmic reticulum membrane. The enzyme 1-acyl-sn-glycerol-3-phosphate acyltransferase converts LPA into phosphatidic acid (1,2-diacyl-sn-glycerol 3-phosphate) by esterifying an acyl-group to the sn-2 position of the glycerol backbone. Next, magnesium-dependent phosphatidate phosphatase catalyzes the conversion of phosphatidic acid into diacylglycerol. Last, the enzyme diacylglycerol O-acyltransferase synthesizes triacylglycerol from diacylglycerol and a fatty acyl-CoA.

Reactions
1. NADH + Dihydroxyacetone phosphate + Hydrogen Ion => NAD + Glycerol 3-phosphate; enzyme: Glycerol-3-phosphate dehydrogenase [NAD(+)], cytoplasmic (GPD1)
2. Anteisoheneicosanoyl-CoA + Glycerol 3-phosphate => Coenzyme A + LPA(a-21:0/0:0); enzyme: Dihydroxyacetone phosphate acyltransferase (GNPAT)
3. Transport: LPA(a-21:0/0:0) [Mitochondrial Outer Membrane] => LPA(a-21:0/0:0) [Endoplasmic Reticulum Membrane]
4. Isotetradecanoyl-CoA + LPA(a-21:0/0:0) => Coenzyme A + PA(a-21:0/i-14:0); enzyme: 1-acyl-sn-glycerol-3-phosphate acyltransferase alpha (AGPAT1)
5. Water + PA(a-21:0/i-14:0) => DG(a-21:0/i-14:0/0:0) + Phosphate; enzyme: Lipin 1 (LPIN1)
6. DG(a-21:0/i-14:0/0:0) + Isoeicosanoyl-CoA => Coenzyme A + TG(a-21:0/i-14:0/i-20:0); enzyme: Diacylglycerol O-acyltransferase 1 (DGAT1)

Linked pathways
Glycolysis via Dihydroxyacetone phosphate

Proteins
Glycerol-3-phosphate dehydrogenase [NAD(+)], cytoplasmic (GPD1, Q5EA88); Dihydroxyacetone phosphate acyltransferase (GNPAT, A4IF87); Lipin 1 (LPIN1, E1BPE8); Diacylglycerol O-acyltransferase 1 (DGAT1, Q8MK44); 1-acyl-sn-glycerol-3-phosphate acyltransferase alpha (AGPAT1, Q95JH2)

Metabolites
Anteisoheneicosanoyl-CoA; Coenzyme A; DG(a-21:0/i-14:0/0:0); Dihydroxyacetone phosphate; Glycerol 3-phosphate; Hydrogen Ion; Isoeicosanoyl-CoA; Isotetradecanoyl-CoA; LPA(a-21:0/0:0); NAD; NADH; PA(a-21:0/i-14:0); Phosphate; TG(a-21:0/i-14:0/i-20:0); Water

References
PMID 8944226